A KEGG organism pathway
Organism: Roseateles sp. L2-2 (Prokaryotes > Bacteria > Betaproteobacteria > Roseateles)
Derived from the reference map by orthology, which does not show that the pathway is active here.
Only part of this genome's gene assignments is listed here.

## Reactions
- L-Glutamine => Ammonia + L-Glutamate. L-Glutamine + H2O <=> L-Glutamate + Ammonia (R00256, EC 6.3.5.5). Catalysed by carbamoyl-phosphate synthase large subunit: carB (ACQZ13_12630); carbamoyl-phosphate synthase small subunit: carA (ACQZ13_12625).
- L-Glutamine => Carbamoyl phosphate. 2 ATP + L-Glutamine + HCO3- + H2O <=> 2 ADP + Orthophosphate + L-Glutamate + Carbamoyl phosphate (R00575, EC 6.3.5.5). Catalysed by carbamoyl-phosphate synthase large subunit: carB; carbamoyl-phosphate synthase small subunit: carA.
- L-Glutamine => 5-Phosphoribosylamine. 5-Phosphoribosylamine + Diphosphate + L-Glutamate <=> L-Glutamine + 5-Phospho-alpha-D-ribose 1-diphosphate + H2O (R01072, EC 2.4.2.14). Catalysed by amidophosphoribosyltransferase: purF (ACQZ13_17335).
- L-Alanine <=> Pyruvate. L-Alanine + 2-Oxoglutarate <=> Pyruvate + L-Glutamate (R00258, EC 2.6.1.2). Catalysed by alanine-synthesizing transaminase: ACQZ13_19005.
- N6-(1,2-Dicarboxyethyl)-AMP => Fumarate. N6-(1,2-Dicarboxyethyl)-AMP <=> Fumarate + AMP (R01083, EC 4.3.2.2). Catalysed by adenylosuccinate lyase: purB (ACQZ13_27690).
- L-Aspartate => N-(L-Arginino)succinate. ATP + L-Citrulline + L-Aspartate <=> AMP + Diphosphate + N-(L-Arginino)succinate (R01954, EC 6.3.4.5). Catalysed by argininosuccinate synthase: argG (ACQZ13_01085).
- N-(L-Arginino)succinate => Fumarate. N-(L-Arginino)succinate <=> Fumarate + L-Arginine (R01086, EC 4.3.2.1). Catalysed by argininosuccinate lyase: argH (ACQZ13_20945).

Name of this pathway: Alanine, aspartate and glutamate metabolism - Roseateles sp. L2-2
KEGG pathway rog00250
Class: Metabolism > Amino acid metabolism
